Anaplerotic Reactions in an organism or community that the file does not name
Subsystem of G2M07 (sirno/niche_expansion_data), a genome-scale metabolic model of an organism or community that the file does not name. It holds 7 reactions and 8 genes.
The model file names no subsystems; reactions are grouped by the subsystem or pathway that their identifiers have in BiGG, VMH, KEGG or MetaCyc, so a group may be only a fragment of its pathway.

1. Isocitrate lyase, EC 4.1.3.1
   Isocitrate → Glyoxylate + Succinate  (cytosol)
   Genes: SEED_fig_6666666_304741_peg_6

2. Malate synthase, EC 2.3.3.9
   Acetyl-CoA + Glyoxylate + H2O → CoA + H+ + L-Malate  (cytosol)
   Genes: SEED_fig_6666666_304741_peg_169 or SEED_fig_6666666_304741_peg_8

3. Malic enzyme (NAD), EC 1.1.1.39
   L-Malate + NAD+ → CO2 + NADH + Pyruvate  (cytosol)
   Genes: SEED_fig_6666666_304741_peg_2974

4. Inorganic diphosphatase, EC 3.6.1.1
   H2O + Diphosphate → H+ + 2 Phosphate  (cytosol)
   Genes: SEED_fig_6666666_304741_peg_3050 or SEED_fig_6666666_304741_peg_358

5. Inorganic triphosphatase, EC 3.6.1.25
   H2O + Inorganic triphosphate → H+ + Phosphate + Diphosphate  (cytosol)
   Genes: SEED_fig_6666666_304741_peg_358

6. Phosphoenolpyruvate carboxylase, EC 4.1.1.31
   CO2 + H2O + Phosphoenolpyruvate → H+ + Oxaloacetate + Phosphate  (cytosol)
   Genes: SEED_fig_6666666_304741_peg_2001

7. Phosphoenolpyruvate carboxykinase, EC 4.1.1.49
   ATP + Oxaloacetate → ADP + CO2 + Phosphoenolpyruvate  (cytosol)
   Genes: SEED_fig_6666666_304741_peg_2732

Genes: SEED_fig_6666666_304741_peg_6, SEED_fig_6666666_304741_peg_169, SEED_fig_6666666_304741_peg_8, SEED_fig_6666666_304741_peg_2974, SEED_fig_6666666_304741_peg_3050, SEED_fig_6666666_304741_peg_358, SEED_fig_6666666_304741_peg_2001, SEED_fig_6666666_304741_peg_2732